De Novo Triacylglycerol Biosynthesis TG(i-22:0/a-21:0/18:0) (PW150752)

Organism: Mus musculus
Category: Metabolic
Propagated by homology from PW042954

Description
A triglyceride (TG, triacylglycerol, TAG, or triacylglyceride) is an ester derived from glycerol and three fatty acids. Triglycerides are the main constituents of body fat in humans and other animals, as well as vegetable fat. They are also present in the blood to enable the bidirectional transference of adipose fat and blood glucose from the liver, and are a major component of human skin oils. (Wikipedia) De novo biosynthesis of triglycerides is also known as the phosphatidic acid pathway, and it is mainly associated with the liver and adipose tissue. All membrane-localized enzymes are coloured dark green in the image. First, dihydroxyacetone phosphate (or glycerone phosphate) from glycolysis is used by the cytosolic enzyme glycerol-3-phosphate dehydrogenase [NAD(+)] to synthesize sn-glycerol 3-phosphate. Second, the mitochondrial outer membrane enzyme glycerol-3-phosphate acyltransferase esterifies an acyl-group to the sn-1 position of sn-glycerol 3-phosphate to form 1-acyl-sn-glycerol 3-phosphate (lysophosphatidic acid or LPA). The next three steps are localized to the endoplasmic reticulum membrane. The enzyme 1-acyl-sn-glycerol-3-phosphate acyltransferase converts LPA into phosphatidic acid (1,2-diacyl-sn-glycerol 3-phosphate) by esterifying an acyl-group to the sn-2 position of the glycerol backbone. Next, magnesium-dependent phosphatidate phosphatase catalyzes the conversion of phosphatidic acid into diacylglycerol. Last, the enzyme diacylglycerol O-acyltransferase synthesizes triacylglycerol from diacylglycerol and a fatty acyl-CoA.

Proteins
Glycerol-3-phosphate dehydrogenase [NAD(+)], cytoplasmic (Gpd1, P13707)

Metabolites
Anteisoheneicosanoyl-CoA; Coenzyme A; DG(i-22:0/a-21:0/0:0); Dihydroxyacetone phosphate; Glycerol 3-phosphate; Hydrogen Ion; Isodocosanoyl-CoA; LysoPA(i-22:0/0:0); NAD; NADH; PA(i-22:0/a-21:0); Phosphate; Stearoyl-CoA; TG(i-22:0/a-21:0/18:0); Water

Reactions among these elements
1. Dihydroxyacetone phosphate + NADH => Glycerol 3-phosphate + NAD; catalysed by Glycerol-3-phosphate dehydrogenase [NAD(+)], cytoplasmic (Gpd1)
2. Isodocosanoyl-CoA + Glycerol 3-phosphate => Coenzyme A + LysoPA(i-22:0/0:0); catalysed by Glycerol-3-phosphate acyltransferase (Gpam)
3. LysoPA(i-22:0/0:0) + Anteisoheneicosanoyl-CoA => Coenzyme A + PA(i-22:0/a-21:0); catalysed by 1-Acyl-sn-glycerol-3-phosphate acyltransferase
4. PA(i-22:0/a-21:0) + Water => DG(i-22:0/a-21:0/0:0) + Phosphate; catalysed by Phosphatidate phosphatase
5. DG(i-22:0/a-21:0/0:0) + Stearoyl-CoA => TG(i-22:0/a-21:0/18:0) + Coenzyme A; catalysed by Diacylglycerol O-acyltransferase